AGORA2 Enterococcus faecalis B4259: Cholesterol metabolism
Organism: Enterococcus faecalis B4259
4 reactions and 5 genes.

1. Dimethylallyltranstransferase (DMATT), EC 2.5.1.1
   Dimethylallyl diphosphate + Isopentenyl diphosphate => Geranyl diphosphate + Diphosphate  (cytosol)
   Genes: SQC_RS08040 and unknown genes

2. Geranyltranstransferase (GRTT), EC 2.5.1.10
   Geranyl diphosphate + Isopentenyl diphosphate => Farnesyl diphosphate + Diphosphate  (cytosol)
   Genes: SQC_RS08040 and unknown genes

3. Farnesyltranstransferase (FRTT), EC 2.5.1.29
   Farnesyl diphosphate + Isopentenyl diphosphate => 2-trans,6-trans,10-trans-geranylgeranyl diphosphate(3-) + Diphosphate  (cytosol)
   Genes: (SQC_RS18975 or SQC_RS13270) or SQC_RS18970

4. Farnesyltranstransferase (Trans, Trans, Cis-Geranylgeranyl Diphosphate-Generating) (FT), EC 2.5.1.-
   Farnesyl diphosphate + Isopentenyl diphosphate => Diphosphate + trans,trans,cis-Geranylgeranyl diphosphate  (cytosol)
   Genes: SQC_RS15125

Genes: SQC_RS08040, SQC_RS18975, SQC_RS13270, SQC_RS18970, SQC_RS15125